One subsystem of 156 (SBRG/bigg_models), a genome-scale metabolic model of an organism or community that the file does not name: 23 reactions and 24 genes.

1. 3-deoxy-D-arabino-heptulosonate 7-phosphate synthetase, EC 2.5.1.54
   Phosphoenolpyruvate + D-Erythrose 4-phosphate + H2O => 2-Dehydro-3-deoxy-D-arabino-heptonate 7-phosphate + Phosphate  (cytosol)
   Genes: LF82_0145 or LF82_0146 or LF82_0147

2. 3-dehydroquinate synthase, EC 4.2.3.4
   2-Dehydro-3-deoxy-D-arabino-heptonate 7-phosphate => Phosphate + 3-Dehydroquinate  (cytosol)
   Genes: LF82_0141

3. 3-dehydroquinate dehydratase, irreversible, EC 4.2.1.10
   3-Dehydroquinate => 3-Dehydroshikimate + H2O  (cytosol)
   Genes: LF82_0143

4. Shikimate dehydrogenase, EC 1.1.1.25, 1.1.1.282
   NADPH + 3-Dehydroshikimate + H+ <=> Shikimate + NADP+  (cytosol)
   Genes: LF82_2870 or LF82_0144

5. Shikimate kinase, EC 2.7.1.71
   ATP + Shikimate => H+ + Shikimate 5-phosphate + ADP  (cytosol)
   Genes: LF82_0148 or LF82_0149

6. 3-phosphoshikimate 1-carboxyvinyltransferase, EC 2.5.1.19
   Phosphoenolpyruvate + Shikimate 5-phosphate <=> 5-O-(1-Carboxyvinyl)-3-phosphoshikimate + Phosphate  (cytosol)
   Genes: LF82_0140

7. Chorismate synthase, EC 4.2.3.5
   5-O-(1-Carboxyvinyl)-3-phosphoshikimate => chorismate + Phosphate  (cytosol)
   Genes: LF82_0142

8. Anthranilate synthase, EC 4.1.3.27
   L-Glutamine + chorismate => H+ + L-Glutamate + Pyruvate + Anthranilate  (cytosol)
   Genes: LF82_2312 and LF82_2313

9. Acetyl-CoA:anthranilate acetyltransferase
   Anthranilate + Acetyl-CoA => CoA + N-Acetylanthranilate  (cytosol)
   Genes: LF82_1487

10. Anthranilate phosphoribosyltransferase, EC 2.4.2.18
   5-Phospho-alpha-D-ribose 1-diphosphate + Anthranilate => Diphosphate + N-(5-Phospho-D-ribosyl)anthranilate  (cytosol)
   Genes: LF82_2312

11. Phosphoribosylanthranilate isomerase (irreversible), EC 5.3.1.24
   N-(5-Phospho-D-ribosyl)anthranilate => 1-(2-Carboxyphenylamino)-1-deoxy-D-ribulose 5-phosphate  (cytosol)
   Genes: LF82_2311

12. Indole-3-glycerol-phosphate synthase, EC 4.1.1.48
   H+ + 1-(2-Carboxyphenylamino)-1-deoxy-D-ribulose 5-phosphate => C'-(3-Indolyl)-glycerol 3-phosphate + CO2 + H2O  (cytosol)
   Genes: LF82_2311

13. Tryptophan synthase (indoleglycerol phosphate), EC 4.2.1.20
   C'-(3-Indolyl)-glycerol 3-phosphate + L-Serine => H2O + L-Tryptophan + Glyceraldehyde 3-phosphate  (cytosol)
   Genes: LF82_2309 and LF82_2310

14. Tryptophanase (L-tryptophan), EC 4.1.99.1
   H2O + L-Tryptophan <=> Indole + Ammonium + Pyruvate  (cytosol)
   Genes: LF82_2274

15. Tryptophan synthase (indole), EC 4.2.1.122, 4.2.1.20
   L-Serine + Indole => L-Tryptophan + H2O  (cytosol)
   Genes: LF82_2309 and LF82_2310

16. Tryptophan synthase (indoleglycerol phosphate), EC 4.1.2.8, 4.2.1.20
   C'-(3-Indolyl)-glycerol 3-phosphate => Glyceraldehyde 3-phosphate + Indole  (cytosol)
   Genes: LF82_2309 and LF82_2310

17. Phenylalanine transaminase, EC 2.6.1.1, 2.6.1.5, 2.6.1.57
   L-Phenylalanine + 2-Oxoglutarate <=> Phenylpyruvate + L-Glutamate  (cytosol)
   Genes: LF82_2339 or LF82_0174 or LF82_1105

18. Tyrosine transaminase, EC 2.6.1.1, 2.6.1.5, 2.6.1.57
   L-Tyrosine + 2-Oxoglutarate <=> 3-(4-Hydroxyphenyl)pyruvate + L-Glutamate  (cytosol)
   Genes: LF82_2339 or LF82_0174

19. Chorismate mutase, EC 5.4.99.5
   chorismate => Prephenate  (cytosol)
   Genes: LF82_1636 or LF82_2338

20. Prephenate dehydrogenase, EC 1.3.1.12
   Prephenate + NAD+ => NADH + CO2 + 3-(4-Hydroxyphenyl)pyruvate  (cytosol)
   Genes: LF82_2338

21. Prephenate dehydratase, EC 4.2.1.51, 4.2.1.91
   H+ + Prephenate => Phenylpyruvate + CO2 + H2O  (cytosol)
   Genes: LF82_1636

22. Quinate dehydrogenase, EC 1.1.1.24, 1.1.1.282
   NAD+ + Quinate <=> 3-Dehydroquinate + NADH + 2 H+  (cytosol)
   Genes: LF82_2870

23. Phospho-L-tyrosine phosphatase (periplasmic)
   H2O + Phosphotyrosine => L-Tyrosine + Phosphate  (periplasm)
   Genes: LF82_0099

Subsystem: Tyrosine, Tryptophan, and Phenylalanine Metabolism